EMBL GEMs Streptomyces alni CGMCC 4 3510: Anaplerotic Reactions
Organism: Streptomyces alni CGMCC 4 3510
7 reactions and 7 genes.
The model file names no subsystems; reactions are grouped by the subsystem or pathway that their identifiers have in BiGG, VMH, KEGG or MetaCyc, so a group may be only a fragment of its pathway.

reaction | equation | compartment | EC | gene rule | PMID
Malate synthase | Acetyl-CoA + Glyoxylate + H2O -> CoA + H+ + L-Malate | cytosol | 2.3.3.9 | WP_093711272.1 | -
Malic enzyme (NAD) | L-Malate + NAD+ -> CO2 + NADH + Pyruvate | cytosol | 1.1.1.39 | WP_093715192.1 | -
Malic enzyme (NADP) | L-Malate + NADP+ -> CO2 + NADPH + Pyruvate | cytosol | 1.1.1.40 | WP_093715192.1 or WP_093716635.1 | -
Inorganic diphosphatase | H2O + Diphosphate -> H+ + 2 Phosphate | cytosol | 3.6.1.1 | WP_093715528.1 or WP_093717856.1 | -
Inorganic triphosphatase | H2O + Inorganic triphosphate -> H+ + Phosphate + Diphosphate | cytosol | 3.6.1.25 | WP_093717856.1 | -
Phosphoenolpyruvate carboxylase | CO2 + H2O + Phosphoenolpyruvate -> H+ + Oxaloacetate + Phosphate | cytosol | 4.1.1.31 | WP_093714098.1 | -
Phosphoenolpyruvate carboxykinase | ATP + Oxaloacetate -> ADP + CO2 + Phosphoenolpyruvate | cytosol | 4.1.1.49 | WP_093715715.1 | -